Path2Models BMID000000141819: beta-Alanine metabolism
Organism: Clostridium botulinum (strain Kyoto / Type A2)
8 reactions and 12 genes.
The model assigns no subsystems; reactions are grouped by the KEGG pathway of their KEGG reaction, so a group may be only a fragment of its pathway. Arrows are two-way because the pipeline did not curate directions.

reaction | equation | compartment | EC | gene rule | PMID
(R)-Pantoate:beta-alanine ligase (AMP-forming) | H(+) + diphosphate(3-) + AMP + (R)-pantothenate <=> beta-alanine zwitterion + ATP + (R)-pantoate | intracellular | 6.3.2.1 | CLM_0504 or MetaCyc_GCO3_483_MONOMER | -
L-aspartate 1-carboxy-lyase (beta-alanine-forming) | H(+) + L-aspartate(1-) <=> CO(2) + beta-alanine zwitterion | intracellular | 4.1.1.11, 4.1.1.15 | CLM_2134 or CLM_0370 or CLM_0503 or MetaCyc_GCO3_352_MONOMER or MetaCyc_GCO3_482_MONOMER | -
3-aminopropanal:NAD+ oxidoreductase | H2O + 3-ammoniopropanal + NAD(+) <=> 2 H(+) + NADH(2-) + beta-alanine zwitterion | intracellular | 1.2.1.-, 1.2.1.19, 1.2.1.3, 1.2.1.5, 1.2.1.8 | CLM_1257 | -
N-Carbamoyl-beta-alanine amidohydrolase | 2 H(+) + H2O + N-carbamoyl-beta-alaninate <=> CO(2) + beta-alanine zwitterion + NH4(+) | intracellular | 3.5.1.6 | MetaCyc_GCO3_1911_MONOMER | -
4-aminobutanal:NAD+ 1-oxidoreductase | H2O + 4-ammoniobutanal + NAD(+) <=> 2 H(+) + NADH(2-) + 4-aminobutanoate | intracellular | 1.2.1.-, 1.2.1.19, 1.2.1.3 | CLM_1257 | -
5,6-Dihydrouracil:NAD+ oxidoreductase | H(+) + NADH(2-) + uracil <=> 5,6-dihydrouracil + NAD(+) | intracellular | 1.3.1.1 | MetaCyc_GCO3_3092_MONOMER | -
5,6-Dihydrouracil amidohydrolase | H2O + 5,6-dihydrouracil <=> H(+) + N-carbamoyl-beta-alaninate | intracellular | 3.5.2.2 | CLM_3282 or MetaCyc_GCO3_3185_MONOMER | -
5,6-Dihydrouracil:NADP+ oxidoreductase | H(+) + uracil + NADPH <=> NADP(+) + 5,6-dihydrouracil | intracellular | 1.3.1.1, 1.3.1.2 | MetaCyc_GCO3_3092_MONOMER | -

Genes: CLM_3282, MetaCyc_GCO3_3185_MONOMER, CLM_1257, CLM_0504, MetaCyc_GCO3_483_MONOMER, CLM_2134, CLM_0370, CLM_0503, MetaCyc_GCO3_352_MONOMER, MetaCyc_GCO3_482_MONOMER, MetaCyc_GCO3_3092_MONOMER, MetaCyc_GCO3_1911_MONOMER